AGORA2 Escherichia coli LCT EC52: ROS detoxification
Organism: Escherichia coli LCT EC52
3 reactions and 10 genes.

1. Superoxide Dismutase, EC 1.15.1.1
   2 H+ + 2 superoxide -> Hydrogen peroxide + O2  (cytosol)
   Genes: D833_RS0110560 or (WP_000007283.1 or D833_RS0119730) or (D833_RS0119775 or D833_RS1000000129010 or D833_RS1000000129180) or WP_001298528.1

2. hydrogen peroxide reductase (thioredoxin), EC 1.11.1.7
   Hydrogen peroxide + Reduced thioredoxin -> 2 H2O + Oxidized thioredoxin  (cytosol)
   Genes: D833_RS0109830

3. Hydrogen-Peroxide:Hydrogen-Peroxide Oxidoreductase Ec:1.11.1.6
   2 Hydrogen peroxide -> 2 H2O + O2  (cytosol)
   Genes: (D833_RS0110760 or D833_RS0119345) or (D833_RS0119345 or D833_RS0110760)

Genes: D833_RS0110560, WP_000007283.1, D833_RS0119730, D833_RS0119775, D833_RS1000000129010, D833_RS1000000129180, WP_001298528.1, D833_RS0109830, D833_RS0110760, D833_RS0119345